AGORA2 Staphylococcus aureus A9781: Terpenoid backbone biosynthesis
Organism: Staphylococcus aureus A9781
8 reactions and 5 genes.

1. 1-deoxy-D-xylulose 5-phosphate synthase, EC 4.1.3.37
   Glyceraldehyde 3-phosphate + H+ + Pyruvate → CO2 + 1-deoxy-D-xylulose 5-phosphate  (cytosol)

2. geranylgeranyltranstransferase, EC 2.5.1.81
   2-trans,6-trans,10-trans-geranylgeranyl diphosphate(3-) + Isopentenyl diphosphate → all-trans-Pentaprenyl diphosphate + Diphosphate  (cytosol)
   Genes: SAOG_RS16280 or SAOG_RS16270

3. trans-pentaprenyltranstransferase, EC 2.5.1.90
   Isopentenyl diphosphate + all-trans-Pentaprenyl diphosphate → all-trans-Hexaprenyl diphosphate + Diphosphate  (cytosol)
   Genes: SAOG_RS16280 or SAOG_RS16270

4. trans-hexaprenyltranstransferase, EC 2.5.1.30
   all-trans-Hexaprenyl diphosphate + Isopentenyl diphosphate → all-trans-Heptaprenyl diphosphate + Diphosphate  (cytosol)
   Genes: SAOG_RS16280 and SAOG_RS16270

5. all-trans-Heptaprenyltransferase, EC 2.5.1.90
   all-trans-Heptaprenyl diphosphate + Isopentenyl diphosphate → all-trans-Octaprenyl diphosphate + Diphosphate  (cytosol)

6. 2-C-methyl-D-erythritol 4-phosphate cytidylyltransferase, EC 2.7.7.60
   2-C-methyl-D-erythritol 4-phosphate + CTP + H+ → 4-(cytidine 5-diphospho)-2-C-methyl-D-erythritol + Diphosphate  (cytosol)
   Genes: SAOG_RS08570 or SAOG_RS08550

7. 4-(cytidine 5-diphospho)-2-C-methyl-D-erythritol kinase, EC 2.7.1.148
   4-(cytidine 5-diphospho)-2-C-methyl-D-erythritol + ATP → 2-phospho-4-(cytidine 5-diphospho)-2-C-methyl-D-erythritol + ADP + H+  (cytosol)
   Genes: SAOG_RS10190

8. prenyl transferase, EC 2.5.1.30
   Farnesyl diphosphate + 4 Isopentenyl diphosphate → all-trans-Heptaprenyl diphosphate + 4 Diphosphate  (cytosol)

Genes: SAOG_RS10190, SAOG_RS16280, SAOG_RS16270, SAOG_RS08570, SAOG_RS08550